# Metabolic pathways - Paenibacillus vortex (part 4 of 7)
KEGG pathway pvo01100
Organism: Paenibacillus vortex (Prokaryotes > Bacteria > Bacilli > Paenibacillus)
Genes are placed on KEGG's reference pathway by orthology. The organism may not use every step.

Fatty acid biosynthesis, initiation (module M00082, partly present)
Alternative to steps 3-4: Acetyl-CoA + Malonyl-[acyl-carrier protein] <=> Acetoacetyl-[acp]. Acetyl-CoA + Malonyl-[acyl-carrier protein] <=> Acetoacetyl-[acp] + CoA + CO2 (R10707, EC 2.3.1.180). Catalysed by 3-oxoacyl-[acyl-carrier-protein] synthase III: PVOR_06875, PVOR_23019.

Phenylalanine biosynthesis, chorismate => phenylpyruvate => phenylalanine (module M00024, partly present)
(1) Chorismate <=> Prephenate (R01715, EC 5.4.99.5). Catalysed by chorismate mutase: PVOR_13564; chorismate mutase: PVOR_09879; 3-deoxy-7-phosphoheptulonate synthase / chorismate mutase: PVOR_25953.
(2) Prephenate <=> Phenylpyruvate. Prephenate <=> Phenylpyruvate + H2O + CO2 (R01373, EC 4.2.1.51). Catalysed by prephenate dehydratase: PVOR_09899.
(3) Phenylpyruvate <=> L-Phenylalanine. L-Phenylalanine + 2-Oxoglutarate <=> Phenylpyruvate + L-Glutamate (R00694, EC 2.6.1.9). Catalysed by histidinol-phosphate aminotransferase: PVOR_13599, PVOR_17699.

Tyrosine biosynthesis, chorismate => HPP => tyrosine (module M00025, partly present)
(1) Chorismate <=> Prephenate. Reaction R01715 (PVOR_13564, PVOR_09879, PVOR_25953), as in step 1 of module M00024.
(2) Prephenate <=> 3-(4-Hydroxyphenyl)pyruvate. Prephenate + NAD+ <=> 3-(4-Hydroxyphenyl)pyruvate + CO2 + NADH + H+ (R01728, EC 1.3.1.12). Catalysed by prephenate dehydrogenase: PVOR_13604.
(3) 3-(4-Hydroxyphenyl)pyruvate <=> L-Tyrosine. L-Tyrosine + 2-Oxoglutarate <=> 3-(4-Hydroxyphenyl)pyruvate + L-Glutamate (R00734, EC 2.6.1.9). Catalysed by histidinol-phosphate aminotransferase: PVOR_13599, PVOR_17699.

C10-C20 isoprenoid biosynthesis, bacteria (module M00364, partly present)
(1) Dimethylallyl diphosphate + Isopentenyl diphosphate <=> Geranyl diphosphate. Dimethylallyl diphosphate + Isopentenyl diphosphate <=> Diphosphate + Geranyl diphosphate (R01658, EC 2.5.1.1). Catalysed by geranylgeranyl diphosphate synthase, type II: PVOR_13040.
(2) Geranyl diphosphate + Isopentenyl diphosphate <=> trans,trans-Farnesyl diphosphate. Geranyl diphosphate + Isopentenyl diphosphate <=> Diphosphate + trans,trans-Farnesyl diphosphate (R02003, EC 2.5.1.10). Catalysed by geranylgeranyl diphosphate synthase, type II: PVOR_13040.
(3) trans,trans-Farnesyl diphosphate + Isopentenyl diphosphate <=> Geranylgeranyl diphosphate. trans,trans-Farnesyl diphosphate + Isopentenyl diphosphate <=> Diphosphate + Geranylgeranyl diphosphate (R02061, EC 2.5.1.29). Catalysed by geranylgeranyl diphosphate synthase, type II: PVOR_13040.

Methionine degradation (module M00035, partly present)
(1) L-Methionine <=> S-Adenosyl-L-methionine. Reaction R00177 (PVOR_31869), as in step 1 of module M00034.
(2) S-Adenosyl-L-methionine <=> S-Adenosyl-L-homocysteine. S-Adenosyl-L-methionine + DNA cytosine <=> S-Adenosyl-L-homocysteine + 5-Methylcytosine in DNA (R04858, EC 2.1.1.37). Catalysed by DNA (cytosine-5)-methyltransferase 1: PVOR_01590.
(3) S-Adenosyl-L-homocysteine <=> L-Homocysteine. S-Adenosyl-L-homocysteine + H2O <=> Adenosine + L-Homocysteine (R00192, EC 3.13.2.1). Catalysed by adenosylhomocysteinase: PVOR_11269.
(4) L-Serine + L-Homocysteine <=> L-Cystathionine. Reaction R01290. No gene is listed for this step.

Polyamine biosynthesis, arginine => agmatine => putrescine => spermidine (module M00133, partly present)
(1) L-Arginine <=> Agmatine. L-Arginine <=> Agmatine + CO2 (R00566, EC 4.1.1.19). Catalysed by arginine decarboxylase: PVOR_11910.
(2) Agmatine <=> Putrescine. Agmatine + H2O <=> Putrescine + Urea (R01157, EC 3.5.3.11). Catalysed by agmatinase: PVOR_02686.
(3) New starting compound: S-Adenosyl-L-methionine <=> S-Adenosylmethioninamine. Reaction R00178 (PVOR_09670, PVOR_27739), as in step 2 of module M00034.
(4) S-Adenosylmethioninamine + Putrescine <=> Spermidine. Reaction R01920. No gene is listed for this step.

C1-unit interconversion, prokaryotes (module M00140, partly present)
(1) Tetrahydrofolate <=> 5,10-Methylenetetrahydrofolate. 5,10-Methylenetetrahydrofolate + Glycine + H2O <=> Tetrahydrofolate + L-Serine (R00945, EC 2.1.2.1). Catalysed by glycine hydroxymethyltransferase: PVOR_32046.
(2) 5,10-Methylenetetrahydrofolate <=> 5,10-Methenyltetrahydrofolate. 5,10-Methylenetetrahydrofolate + NADP+ <=> 5,10-Methenyltetrahydrofolate + NADPH (R01220, EC 1.5.1.5). Catalysed by methylenetetrahydrofolate dehydrogenase (NADP+) / methenyltetrahydrofolate cyclohydrolase: PVOR_13025, PVOR_20919.
(3) 5,10-Methenyltetrahydrofolate <=> 10-Formyltetrahydrofolate. 5,10-Methenyltetrahydrofolate + H2O <=> 10-Formyltetrahydrofolate + H+ (R01655, EC 3.5.4.9). Catalysed by methylenetetrahydrofolate dehydrogenase (NADP+) / methenyltetrahydrofolate cyclohydrolase: PVOR_13025, PVOR_20919.
(4) 10-Formyltetrahydrofolate <=> Tetrahydrofolate. Reaction R00943. No gene is listed for this step.

Assimilatory sulfate reduction, sulfate => H2S (module M00176, partly present)
(1) Sulfate <=> Adenylyl sulfate. ATP + Sulfate <=> Diphosphate + Adenylyl sulfate (R00529, EC 2.7.7.4). Catalysed by sulfate adenylyltransferase: PVOR_30954.
(2) Adenylyl sulfate <=> 3'-Phosphoadenylyl sulfate. Reaction R00509. No gene is listed for this step.
(3) 3'-Phosphoadenylyl sulfate <=> Sulfite. Thioredoxin + 3'-Phosphoadenylyl sulfate <=> Thioredoxin disulfide + Sulfite + Adenosine 3',5'-bisphosphate (R02021, EC 1.8.4.8). Catalysed by phosphoadenosine phosphosulfate reductase: PVOR_30959.
(4) Sulfite <=> Hydrogen sulfide. Hydrogen sulfide + 3 NADP+ + 3 H2O <=> Sulfite + 3 NADPH + 3 H+ (R00858, EC 1.8.1.2). Catalysed by sulfite reductase (NADPH) flavoprotein alpha-component: PVOR_18759; sulfite reductase (NADPH) hemoprotein beta-component: PVOR_18754.

Isoleucine biosynthesis, pyruvate => 2-oxobutanoate (module M00535, partly present)
(1) Pyruvate <=> (R)-2-Methylmalate. Reaction R07399. No gene is listed for this step.
(2) (R)-2-Methylmalate <=> 2-Methylmaleate. (R)-2-Methylmalate <=> 2-Methylmaleate + H2O (R03896, EC 4.2.1.35). Catalysed by 3-isopropylmalate/(R)-2-methylmalate dehydratase large subunit: PVOR_13894; 3-isopropylmalate/(R)-2-methylmalate dehydratase small subunit: PVOR_13899.
(3) 2-Methylmaleate <=> D-erythro-3-Methylmalate. 2-Methylmaleate + H2O <=> D-erythro-3-Methylmalate (R03898, EC 4.2.1.35). Catalysed by 3-isopropylmalate/(R)-2-methylmalate dehydratase large subunit: PVOR_13894; 3-isopropylmalate/(R)-2-methylmalate dehydratase small subunit: PVOR_13899.
(4) D-erythro-3-Methylmalate <=> 2-Oxobutanoate. 2-Oxobutanoate + CO2 + NADH + H+ <=> D-erythro-3-Methylmalate + NAD+ (R00994, EC 1.1.1.85). Catalysed by 3-isopropylmalate dehydrogenase: PVOR_27595.

Glycogen biosynthesis, glucose-1P => glycogen/starch (module M00854, partly present)
(1) D-Glucose 1-phosphate <=> UDP-glucose. Reaction R00289 (PVOR_28879, PVOR_31519), as in step 3 of module M00549.
(2) UDP-glucose <=> Amylose. Reaction R00292. No gene is listed for this step.
(3) From the substrate of step 1: D-Glucose 1-phosphate <=> ADP-glucose. ATP + D-Glucose 1-phosphate <=> Diphosphate + ADP-glucose (R00948, EC 2.7.7.27). Catalysed by glucose-1-phosphate adenylyltransferase: PVOR_09530, PVOR_09535, PVOR_14684.
(4) ADP-glucose <=> Amylose. Reaction R02421. No gene is listed for this step.
(5) Amylose <=> Starch (R02110, EC 2.4.1.18). Catalysed by 1,4-alpha-glucan branching enzyme: PVOR_14689.

GDP-D-Rha4N biosynthesis, Fru-6P => GDP-D-Rha4N (module M01006, partly present)
(1) D-Fructose 6-phosphate <=> D-Mannose 6-phosphate. D-Mannose 6-phosphate <=> D-Fructose 6-phosphate (R00772, EC 5.3.1.8). Catalysed by mannose-6-phosphate isomerase: PVOR_27694.
(2) D-Mannose 6-phosphate <=> D-Mannose 1-phosphate. Reaction R01818. No gene is listed for this step.
(3) D-Mannose 1-phosphate <=> GDP-mannose. GTP + D-Mannose 1-phosphate <=> Diphosphate + GDP-mannose (R00885, EC 2.7.7.13). Catalysed by mannose-1-phosphate guanylyltransferase: PVOR_28829.
(4) GDP-mannose <=> GDP-4-dehydro-6-deoxy-D-mannose. Reaction R00888 (PVOR_28864), as in step 1 of module M01016.
(5) GDP-4-dehydro-6-deoxy-D-mannose <=> GDP-4-amino-4,6-dideoxy-alpha-D-mannose. Reaction R10460. No gene is listed for this step.

Acylglycerol degradation (module M00098, partly present)
(1) Triacylglycerol <=> 1,2-Diacyl-sn-glycerol. Triacylglycerol + H2O <=> 1,2-Diacyl-sn-glycerol + Fatty acid (R02250, EC 3.1.1.3). Catalysed by triacylglycerol lipase: PVOR_24224.
(2) 1,2-Diacyl-sn-glycerol <=> 1-Acylglycerol. 1,2-Diacyl-sn-glycerol + H2O <=> 1-Acylglycerol + Fatty acid (R02687, EC 3.1.1.3). Catalysed by triacylglycerol lipase: PVOR_24224.
(3) 1-Acylglycerol <=> Glycerol. Reaction R01351. No gene is listed for this step.

Glycogen degradation, glycogen => glucose-6P (module M00855, partly present)
(1) Starch <=> D-Glucose 1-phosphate. Starch + Orthophosphate <=> Amylose + D-Glucose 1-phosphate (R02111, EC 2.4.1.1). Catalysed by glycogen phosphorylase: PVOR_09545; pullulanase: PVOR_03963, PVOR_10284, PVOR_21689.
(2) D-Glucose 1-phosphate <=> D-Glucose 6-phosphate (R08639, EC 5.4.2.2). Catalysed by phosphoglucomutase: PVOR_05218, PVOR_31919.

Guanine ribonucleotide degradation, GMP => Urate (module M00959, partly present)
(1) GMP <=> Guanosine. Reaction R01227. No gene is listed for this step.
(2) Guanosine <=> Guanine. Guanosine + Orthophosphate <=> Guanine + alpha-D-Ribose 1-phosphate (R02147, EC 2.4.2.1). Catalysed by purine-nucleoside phosphorylase: PVOR_13214; purine-nucleoside phosphorylase: PVOR_30518; purine-nucleoside/S-methyl-5'-thioadenosine phosphorylase / adenosine deaminase: PVOR_11384; purine/pyrimidine-nucleoside phosphorylase: PVOR_28029.
(3) Guanine <=> Xanthine. Guanine + H2O <=> Xanthine + Ammonia (R01676, EC 3.5.4.3). Catalysed by guanine deaminase: PVOR_07595, PVOR_19859.
(4) Xanthine <=> Urate. Reaction R02103 or R02107. No gene is listed for this step.

UDP-GalNAcA biosynthesis, UDP-GlcNAc => UDP-GalNAcA (module M01036, partly present)
(1) UDP-N-acetyl-alpha-D-glucosamine <=> UDP-N-acetyl-2-amino-2-deoxy-D-glucuronate. UDP-N-acetyl-alpha-D-glucosamine + 2 NAD+ + H2O <=> UDP-N-acetyl-2-amino-2-deoxy-D-glucuronate + 2 NADH + 2 H+ (R00421, EC 1.1.1.136). Catalysed by UDP-N-acetyl-D-glucosamine/UDP-N-acetyl-D-galactosamine dehydrogenase: PVOR_12665; UDP-N-acetyl-D-glucosamine dehydrogenase: PVOR_12645.
(2) UDP-N-acetyl-2-amino-2-deoxy-D-glucuronate <=> UDP-N-acetyl-D-galactosaminuronic acid. Reaction R08706. No gene is listed for this step.
(3) From the substrate of step 1: UDP-N-acetyl-alpha-D-glucosamine <=> UDP-N-acetyl-D-galactosamine. Reaction R00418. No gene is listed for this step.
(4) UDP-N-acetyl-D-galactosamine <=> UDP-N-acetyl-D-galactosaminuronic acid. UDP-N-acetyl-D-galactosamine + 2 NAD+ + H2O <=> UDP-N-acetyl-D-galactosaminuronic acid + 2 NADH + 2 H+ (R06894, EC 1.1.1.-). Catalysed by UDP-N-acetyl-D-glucosamine/UDP-N-acetyl-D-galactosamine dehydrogenase: PVOR_12665.

Further reactions
3-Oxopalmitoyl-CoA <=> Tetradecanoyl-CoA + Acetyl-CoA. Tetradecanoyl-CoA + Acetyl-CoA <=> CoA + 3-Oxopalmitoyl-CoA (R03991, EC 2.3.1.16). Catalysed by acetyl-CoA acyltransferase: PVOR_03525.
3-Oxotetradecanoyl-CoA <=> Lauroyl-CoA + Acetyl-CoA. Lauroyl-CoA + Acetyl-CoA <=> CoA + 3-Oxotetradecanoyl-CoA (R03858, EC 2.3.1.16). Catalysed by acetyl-CoA acyltransferase: PVOR_03525.
3-Oxododecanoyl-CoA <=> Decanoyl-CoA + Acetyl-CoA. Decanoyl-CoA + Acetyl-CoA <=> CoA + 3-Oxododecanoyl-CoA (R04742, EC 2.3.1.16). Catalysed by acetyl-CoA acyltransferase: PVOR_03525.
3-Oxodecanoyl-CoA <=> Octanoyl-CoA + Acetyl-CoA. Octanoyl-CoA + Acetyl-CoA <=> CoA + 3-Oxodecanoyl-CoA (R03778, EC 2.3.1.16). Catalysed by acetyl-CoA acyltransferase: PVOR_03525.
3-Oxooctanoyl-CoA <=> Hexanoyl-CoA + Acetyl-CoA. Hexanoyl-CoA + Acetyl-CoA <=> CoA + 3-Oxooctanoyl-CoA (R04747, EC 2.3.1.16). Catalysed by acetyl-CoA acyltransferase: PVOR_03525.
3-Oxohexanoyl-CoA <=> Butanoyl-CoA + Acetyl-CoA. Acetyl-CoA + Butanoyl-CoA <=> CoA + 3-Oxohexanoyl-CoA (R01177, EC 2.3.1.16, 2.3.1.9). Catalysed by acetyl-CoA C-acetyltransferase: PVOR_17794; acetyl-CoA acyltransferase: PVOR_03525.
Acetoacetyl-CoA <=> Acetyl-CoA. 2 Acetyl-CoA <=> CoA + Acetoacetyl-CoA (R00238, EC 2.3.1.16, 2.3.1.9). Catalysed by acetyl-CoA C-acetyltransferase: PVOR_17794; acetyl-CoA acyltransferase: PVOR_03525.
Propenoyl-CoA <=> Propanoyl-CoA. Propanoyl-CoA + NADP+ <=> Propenoyl-CoA + NADPH + H+ (R00919, EC 1.3.1.-). Catalysed by acrylyl-CoA reductase (NADPH): PVOR_22229.
(S)-Methylmalonyl-CoA <=> (R)-Methylmalonyl-CoA. (R)-Methylmalonyl-CoA <=> (S)-Methylmalonyl-CoA (R02765, EC 5.1.99.1). Catalysed by methylmalonyl-CoA/ethylmalonyl-CoA epimerase: PVOR_07835.
trans,trans-Farnesyl diphosphate <=> Presqualene diphosphate. 2 trans,trans-Farnesyl diphosphate <=> Diphosphate + Presqualene diphosphate (R00702, EC 2.5.1.21). Catalysed by farnesyl-diphosphate farnesyltransferase: PVOR_18054.
Presqualene diphosphate <=> Squalene. Presqualene diphosphate + NADPH + H+ <=> Diphosphate + Squalene + NADP+ (R02872, EC 2.5.1.21). Catalysed by farnesyl-diphosphate farnesyltransferase: PVOR_18054.
Catechol <=> 2-Hydroxymuconate semialdehyde. Catechol + Oxygen <=> 2-Hydroxymuconate semialdehyde (R00816, EC 1.13.11.2). Catalysed by catechol 2,3-dioxygenase: PVOR_27789.
2-Hydroxymuconate <=> gamma-Oxalocrotonate (R03966, EC 5.3.2.6). Catalysed by 4-oxalocrotonate tautomerase: PVOR_18524.
4-Hydroxy-2-oxopentanoate <=> Pyruvate + Acetaldehyde. Acetaldehyde + Pyruvate <=> 4-Hydroxy-2-oxopentanoate (R00750, EC 4.1.3.39). Catalysed by 4-hydroxy 2-oxovalerate aldolase: PVOR_27570.
4-Methylcatechol <=> 2-Hydroxy-5-methyl-cis,cis-muconic semialdehyde. 4-Methylcatechol + Oxygen <=> 2-Hydroxy-5-methyl-cis,cis-muconic semialdehyde (R05295, EC 1.13.11.2). Catalysed by catechol 2,3-dioxygenase: PVOR_27789.
2-Hydroxy-5-methyl-cis,cis-muconate <=> 2-Oxo-5-methyl-cis-muconate (R05389, EC 5.3.2.6). Catalysed by 4-oxalocrotonate tautomerase: PVOR_18524.
3-Oxo-OPC8-CoA <=> OPC6-CoA. OPC6-CoA + Acetyl-CoA <=> CoA + 3-Oxo-OPC8-CoA (R07891, EC 2.3.1.16). Catalysed by acetyl-CoA acyltransferase: PVOR_03525.
3-Oxo-OPC6-CoA <=> OPC4-CoA. OPC4-CoA + Acetyl-CoA <=> CoA + 3-Oxo-OPC6-CoA (R07895, EC 2.3.1.16). Catalysed by acetyl-CoA acyltransferase: PVOR_03525.
3-Oxo-OPC4-CoA <=> (+)-7-Isojasmonic acid CoA. (+)-7-Isojasmonic acid CoA + Acetyl-CoA <=> CoA + 3-Oxo-OPC4-CoA (R07899, EC 2.3.1.16). Catalysed by acetyl-CoA acyltransferase: PVOR_03525.
Phosphoenolpyruvate <=> Oxaloacetate. Orthophosphate + Oxaloacetate <=> H2O + Phosphoenolpyruvate + CO2 (R00345, EC 4.1.1.31). Catalysed by phosphoenolpyruvate carboxylase: PVOR_30893.
(R)-3-Hydroxybutanoyl-CoA <=> Crotonoyl-CoA. (R)-3-Hydroxybutanoyl-CoA <=> Crotonoyl-CoA + H2O (R03027, EC 4.2.1.55). Catalysed by 3-hydroxybutyryl-CoA dehydratase: PVOR_17784.
(2S)-Ethylmalonyl-CoA <=> (2R)-Ethylmalonyl-CoA (R09979, EC 5.1.99.1). Catalysed by methylmalonyl-CoA/ethylmalonyl-CoA epimerase: PVOR_07835.
2-Oxoglutarate <=> L-Glutamate. L-Glutamate + NADP+ + H2O <=> 2-Oxoglutarate + Ammonia + NADPH + H+ (R00248, EC 1.4.1.13, 1.4.1.4). Catalysed by glutamate dehydrogenase (NADP+): PVOR_26805; glutamate synthase (NADPH) large chain: PVOR_28944; glutamate synthase (NADPH) small chain: PVOR_14624.
D-Erythrose 4-phosphate + Glycerone phosphate <=> Sedoheptulose 1,7-bisphosphate. Sedoheptulose 1,7-bisphosphate <=> Glycerone phosphate + D-Erythrose 4-phosphate (R01829, EC 4.1.2.13). Catalysed by fructose-bisphosphate aldolase, class II: PVOR_02761.
trans-Anhydromevalonate 5-phosphate <=> Isopentenyl phosphate. trans-Anhydromevalonate 5-phosphate <=> Isopentenyl phosphate + CO2 (R12895, EC 4.1.1.126). Catalysed by flavin prenyltransferase: PVOR_13524.
5-Oxopentanoate <=> Glutarate. 5-Oxopentanoate + NAD+ + H2O <=> Glutarate + NADH + H+ (R02401, EC 1.2.1.20). Catalysed by succinate-semialdehyde dehydrogenase / glutarate-semialdehyde dehydrogenase: PVOR_23354.
Chorismate <=> Isochorismate (R01717, EC 5.4.4.2). Catalysed by isochorismate synthase: PVOR_24584.
L-Lysine <=> D-Lysine (R00460, EC 5.1.1.10). Catalysed by amino-acid racemase: PVOR_28584.
L-2-Aminoadipate <=> 2-Oxoadipate. L-2-Aminoadipate + 2-Oxoglutarate <=> 2-Oxoadipate + L-Glutamate (R01939, EC 2.6.1.39). Catalysed by 2-aminoadipate transaminase: PVOR_27185.
D-Glycerate <=> 2-Phospho-D-glycerate. D-Glycerate + ATP <=> 2-Phospho-D-glycerate + ADP (R08572, EC 2.7.1.165). Catalysed by glycerate 2-kinase: PVOR_00585, PVOR_08335.
2-Phosphoglycolate <=> Glycolate. 2-Phosphoglycolate + H2O <=> Glycolate + Orthophosphate (R01334, EC 3.1.3.18). Catalysed by phosphoglycolate phosphatase: PVOR_10214, PVOR_26593.
Glycolate + Oxygen <=> Glyoxylate + Hydrogen peroxide (R00475, EC 1.1.3.15). Catalysed by glycolate dehydrogenase FAD-linked subunit: PVOR_30443; glycolate dehydrogenase iron-sulfur subunit: PVOR_30438.
Glyoxylate + L-Glutamate <=> 2-Oxoglutarate + Glycine. Glycine + 2-Oxoglutarate <=> Glyoxylate + L-Glutamate (R00372, EC 2.6.1.44, 2.6.1.-). Catalysed by alanine-glyoxylate transaminase / (R)-3-amino-2-methylpropionate-pyruvate transaminase: PVOR_05433; 2-aminoadipate transaminase: PVOR_27185.
Glyoxylate <=> Glycine. L-Alanine + Glyoxylate <=> Pyruvate + Glycine (R00369, EC 2.6.1.44, 2.6.1.-). Catalysed by alanine-glyoxylate transaminase / (R)-3-amino-2-methylpropionate-pyruvate transaminase: PVOR_05433; 2-aminoadipate transaminase: PVOR_27185.
Uridine <=> alpha-D-Ribose 1-phosphate. Uridine + Orthophosphate <=> Uracil + alpha-D-Ribose 1-phosphate (R01876, EC 2.4.2.2, 2.4.2.3). Catalysed by pyrimidine-nucleoside phosphorylase: PVOR_30513; uridine phosphorylase: PVOR_07975; purine/pyrimidine-nucleoside phosphorylase: PVOR_28029.
D-Ribulose 1-phosphate <=> Glycerone phosphate. D-Ribulose 1-phosphate <=> Glycerone phosphate + Glycolaldehyde (R12696, EC 4.1.2.17). Catalysed by L-fuculose-phosphate aldolase: PVOR_21084.
Demethylmenaquinol <=> Menaquinol. Demethylmenaquinol + S-Adenosyl-L-methionine <=> Menaquinol + S-Adenosyl-L-homocysteine (R09736, EC 2.1.1.163). Catalysed by demethylmenaquinone methyltransferase / 2-methoxy-6-polyprenyl-1,4-benzoquinol methylase: PVOR_13514.
4-Hydroxybenzoate + all-trans-Polyprenyl diphosphate <=> 4-Hydroxy-3-polyprenylbenzoate. all-trans-Polyprenyl diphosphate + 4-Hydroxybenzoate <=> 4-Hydroxy-3-polyprenylbenzoate + Diphosphate (R05000, EC 2.5.1.39). Catalysed by 4-hydroxybenzoate polyprenyltransferase: PVOR_05438, PVOR_13519.
4-Hydroxy-3-polyprenylbenzoate <=> 2-Polyprenylphenol. 2-Polyprenylphenol + CO2 <=> 4-Hydroxy-3-polyprenylbenzoate (R04985, EC 4.1.1.98). Catalysed by 4-hydroxy-3-polyprenylbenzoate decarboxylase: PVOR_14234; flavin prenyltransferase: PVOR_13524.
2-Methoxy-6-all-trans-polyprenyl-1,4-benzoquinol <=> 5-Methoxy-2-methyl-3-(all-trans-polyprenyl)benzene-1,4-diol. S-Adenosyl-L-methionine + 2-Methoxy-6-all-trans-polyprenyl-1,4-benzoquinol <=> S-Adenosyl-L-homocysteine + 5-Methoxy-2-methyl-3-(all-trans-polyprenyl)benzene-1,4-diol (R09737, EC 2.1.1.201). Catalysed by demethylmenaquinone methyltransferase / 2-methoxy-6-polyprenyl-1,4-benzoquinol methylase: PVOR_13514.
beta-D-Glucuronoside <=> D-Glucuronate. H2O + beta-D-Glucuronoside <=> D-Glucuronate + Alcohol (R01478, EC 3.2.1.31). Catalysed by beta-glucuronidase: PVOR_20009.
Xylitol <=> D-Xylulose. Xylitol + NAD+ <=> D-Xylulose + NADH + H+ (R01896, EC 1.1.1.14). Catalysed by L-iditol 2-dehydrogenase: PVOR_05708, PVOR_25608.
D-Xylulose <=> D-Xylulose 5-phosphate. ATP + D-Xylulose <=> ADP + D-Xylulose 5-phosphate (R01639, EC 2.7.1.17). Catalysed by xylulokinase: PVOR_30133.
N-Succinyl-2-L-amino-6-oxoheptanedioate <=> N-Succinyl-LL-2,6-diaminoheptanedioate. N-Succinyl-LL-2,6-diaminoheptanedioate + 2-Oxoglutarate <=> N-Succinyl-2-L-amino-6-oxoheptanedioate + L-Glutamate (R04475, EC 2.6.1.17). Catalysed by acetylornithine/N-succinyldiaminopimelate aminotransferase: PVOR_31689.
(GlcA)2 (GlcNAc)1 (S)1 <=> (GlcA)1 (GlcNAc)1 (S)1. G13040 + H2O <=> G09660 + D-Glucuronate (R07818, EC 3.2.1.31). Catalysed by beta-glucuronidase: PVOR_20009.
(3S)-3-Hydroxyadipyl-CoA <=> 3-Oxoadipyl-CoA. (3S)-3-Hydroxyadipyl-CoA + NAD+ <=> 3-Oxoadipyl-CoA + NADH + H+ (R06941, EC 1.1.1.157). Catalysed by 3-hydroxybutyryl-CoA dehydrogenase: PVOR_13769.
3-Oxoadipyl-CoA <=> Succinyl-CoA. Succinyl-CoA + Acetyl-CoA <=> CoA + 3-Oxoadipyl-CoA (R00829, EC 2.3.1.16). Catalysed by acetyl-CoA acyltransferase: PVOR_03525.
L-Leucine <=> 4-Methyl-2-oxopentanoate. L-Leucine + 2-Oxoglutarate <=> 4-Methyl-2-oxopentanoate + L-Glutamate (R01090, EC 2.6.1.42). Catalysed by branched-chain amino acid aminotransferase: PVOR_00770, PVOR_09904.
4-Methyl-2-oxopentanoate + Thiamin diphosphate <=> 3-Methyl-1-hydroxybutyl-ThPP + CO2 (R07601, EC 1.2.4.4). Catalysed by 2-oxoisovalerate dehydrogenase E1 component subunit alpha: PVOR_13144; 2-oxoisovalerate dehydrogenase E1 component subunit beta: PVOR_13149.
3-Methyl-1-hydroxybutyl-ThPP + Enzyme N6-(lipoyl)lysine <=> [Dihydrolipoyllysine-residue (2-methylpropanoyl)transferase] S-(3-methylbutanoyl)dihydrolipoyllysine + Thiamin diphosphate (R07602, EC 1.2.4.4). Catalysed by 2-oxoisovalerate dehydrogenase E1 component subunit alpha: PVOR_13144; 2-oxoisovalerate dehydrogenase E1 component subunit beta: PVOR_13149.
[Dihydrolipoyllysine-residue (2-methylpropanoyl)transferase] S-(3-methylbutanoyl)dihydrolipoyllysine <=> 3-Methylbutanoyl-CoA + Enzyme N6-(dihydrolipoyl)lysine. 3-Methylbutanoyl-CoA + Enzyme N6-(dihydrolipoyl)lysine <=> CoA + [Dihydrolipoyllysine-residue (2-methylpropanoyl)transferase] S-(3-methylbutanoyl)dihydrolipoyllysine (R04097, EC 2.3.1.168). Catalysed by 2-oxoisovalerate dehydrogenase E2 component (dihydrolipoyl transacylase): PVOR_13154.
Anthraniloyl-CoA <=> 2-Methylquinolin-4-ol. Anthraniloyl-CoA + 2 Malonyl-CoA <=> 2-Methylquinolin-4-ol + 3 CO2 + 3 CoA (R12049, EC 2.3.1.-). Catalysed by acyl carrier protein: PVOR_23004.
Indoleglycerol phosphate <=> Indole. Indoleglycerol phosphate <=> Indole + D-Glyceraldehyde 3-phosphate (R02340, EC 4.2.1.20). Catalysed by tryptophan synthase alpha chain: PVOR_13594; tryptophan synthase beta chain: PVOR_13589.
L-2-Amino-6-oxoheptanedioate <=> meso-2,6-Diaminoheptanedioate. meso-2,6-Diaminoheptanedioate + NADP+ + H2O <=> L-2-Amino-6-oxoheptanedioate + Ammonia + NADPH + H+ (R02755, EC 1.4.1.16). Catalysed by diaminopimelate dehydrogenase: PVOR_26810.
5,10-Methylenetetrahydrofolate <=> 5-Methyltetrahydrofolate. 5-Methyltetrahydrofolate + NAD+ <=> 5,10-Methylenetetrahydrofolate + NADH + H+ (R07168, EC 1.5.1.54). Catalysed by methionine synthase / methylenetetrahydrofolate reductase (NADH): PVOR_12145.
2-Oxo-3-hydroxy-4-phosphobutanoate <=> O-Phospho-4-hydroxy-L-threonine. O-Phospho-4-hydroxy-L-threonine + 2-Oxoglutarate <=> 2-Oxo-3-hydroxy-4-phosphobutanoate + L-Glutamate (R05085, EC 2.6.1.52). Catalysed by phosphoserine aminotransferase: PVOR_27230.
L-4-Hydroxyphenylglycine + L-Arginine + L-Serine <=> Nocardicin G. 5 ATP + 3 L-4-Hydroxyphenylglycine + L-Arginine + L-Serine + H2O <=> 5 AMP + 5 Diphosphate + Nocardicin G + L-4-Hydroxyphenylglycyl-L-arginine (R10880). Catalysed by MbtH protein: PVOR_24559.
Adenosine <=> Inosine. Adenosine + H2O <=> Inosine + Ammonia (R01560, EC 3.5.4.4). Catalysed by purine-nucleoside/S-methyl-5'-thioadenosine phosphorylase / adenosine deaminase: PVOR_11384.
Inosine <=> Hypoxanthine. Inosine + Orthophosphate <=> Hypoxanthine + alpha-D-Ribose 1-phosphate (R01863, EC 2.4.2.1). Catalysed by purine-nucleoside phosphorylase: PVOR_13214; purine-nucleoside phosphorylase: PVOR_30518; purine-nucleoside/S-methyl-5'-thioadenosine phosphorylase / adenosine deaminase: PVOR_11384; purine/pyrimidine-nucleoside phosphorylase: PVOR_28029.
Thiamin monophosphate <=> Thiamine. Thiamin monophosphate + H2O <=> Thiamine + Orthophosphate (R02135, EC 3.1.3.100). Catalysed by ribosome biogenesis GTPase / thiamine phosphate phosphatase: PVOR_00215.
Thiamine <=> Thiamin diphosphate. ATP + Thiamine <=> AMP + Thiamin diphosphate (R00619, EC 2.7.6.2). Catalysed by thiamine pyrophosphokinase: PVOR_14569.
UDP-N-acetyl-alpha-D-glucosamine <=> UDP-2-acetamido-2,6-dideoxy-beta-L-arabino-hexos-4-ulose. UDP-N-acetyl-alpha-D-glucosamine <=> UDP-2-acetamido-2,6-dideoxy-beta-L-arabino-hexos-4-ulose + H2O (R09697, EC 4.2.1.115). Catalysed by UDP-N-acetylglucosamine 4,6-dehydratase: PVOR_09370.
2-trans,6-trans-Farnesal <=> Farnesoic acid. 2-trans,6-trans-Farnesal + NAD+ + H2O <=> Farnesoic acid + NADH + H+ (R08146, EC 1.2.1.3). Catalysed by aldehyde dehydrogenase (NAD+): PVOR_29349.
Dethiobiotin <=> Biotin. Dethiobiotin + Sulfur donor + 2 S-Adenosyl-L-methionine + 2 e- + 2 H+ <=> Biotin + 2 L-Methionine + 2 5'-Deoxyadenosine (R01078, EC 2.8.1.6). Catalysed by biotin synthase: PVOR_15044.
L-Threonine <=> 2-Oxobutanoate. L-Threonine <=> 2-Oxobutanoate + Ammonia (R00996, EC 4.3.1.19). Catalysed by threonine dehydratase: PVOR_07140.
(Gal)1 (GlcNAc)2 (S)1 <=> (Gal)1 (GlcNAc)1 (S)1. G13074 + H2O <=> G01391 + N-Acetyl-D-glucosamine (R07809, EC 3.2.1.52). Catalysed by hexosaminidase: PVOR_03953, PVOR_11735.
(Gal)1 (GlcNAc)2 (S)2 <=> (Gal)1 (GlcNAc)1 (S)1. G13073 + H2O <=> G01391 + N-Acetyl-D-glucosamine 6-sulfate (R07810, EC 3.2.1.52). Catalysed by hexosaminidase: PVOR_03953, PVOR_11735.
S-Adenosyl-L-homocysteine <=> S-Ribosyl-L-homocysteine. S-Adenosyl-L-homocysteine + H2O <=> S-Ribosyl-L-homocysteine + Adenine (R00194, EC 3.2.2.9). Catalysed by adenosylhomocysteine nucleosidase: PVOR_11985.
7,8-Dihydroneopterin 3'-triphosphate <=> 6-Pyruvoyltetrahydropterin. 7,8-Dihydroneopterin 3'-triphosphate <=> 6-Pyruvoyltetrahydropterin + Triphosphate (R04286, EC 4.2.3.12). Catalysed by 6-pyruvoyltetrahydropterin/6-carboxytetrahydropterin synthase: PVOR_07295, PVOR_09220.
Ammonia <=> L-Glutamine. ATP + L-Glutamate + Ammonia <=> ADP + Orthophosphate + L-Glutamine (R00253, EC 6.3.1.2). Catalysed by glutamine synthetase: PVOR_14389, PVOR_27280.
(2R)-3-Sulfolactate <=> 3-Sulfopyruvate. (2R)-3-Sulfolactate + NAD+ <=> 3-Sulfopyruvate + NADH + H+ (R07136, EC 1.1.1.37). Catalysed by malate dehydrogenase: PVOR_26458.
L-Arginine <=> L-Ornithine + Urea. L-Arginine + H2O <=> L-Ornithine + Urea (R00551, EC 3.5.3.1). Catalysed by arginase: PVOR_12450.
O-Phospho-L-homoserine <=> L-Threonine. O-Phospho-L-homoserine + H2O <=> L-Threonine + Orthophosphate (R01466, EC 4.2.3.1). Catalysed by threonine synthase: PVOR_09889.
Ascorbate <=> L-Ascorbate 6-phosphate. Protein N(pi)-phospho-L-histidine + Ascorbate <=> Protein histidine + L-Ascorbate 6-phosphate (R07671, EC 2.7.1.194). Catalysed by ascorbate PTS system EIIA or EIIAB component: PVOR_18359; ascorbate PTS system EIIB component: PVOR_18354; ascorbate PTS system EIIC component: ulaA (PVOR_18349).
L-Ribulose 5-phosphate <=> D-Xylulose 5-phosphate (R05850, EC 5.1.3.4). Catalysed by L-ribulose-5-phosphate 4-epimerase: araD (PVOR_10359).
(Z)-3-Ureidoacrylate peracid <=> (Z)-3-Peroxyaminoacrylate. (Z)-3-Ureidoacrylate peracid + H2O <=> (Z)-3-Peroxyaminoacrylate + Carbamate (R09947, EC 3.5.1.110). Catalysed by ureidoacrylate peracid hydrolase: PVOR_10659.
L-Serine <=> Pyruvate. L-Serine <=> Pyruvate + Ammonia (R00220, EC 4.3.1.17, 4.3.1.19). Catalysed by L-serine dehydratase: PVOR_04883, PVOR_04888; threonine dehydratase: PVOR_07140.
3-Aminopropanal <=> beta-Alanine. 3-Aminopropanal + NAD+ + H2O <=> beta-Alanine + NADH + H+ (R00904, EC 1.2.1.3). Catalysed by aldehyde dehydrogenase (NAD+): PVOR_29349.
UDP-N-acetyl-2-amino-2-deoxy-D-glucuronate <=> UDP-2-acetamido-2-deoxy-alpha-D-ribo-hex-3-uluronate. UDP-N-acetyl-2-amino-2-deoxy-D-glucuronate + NAD+ <=> UDP-2-acetamido-2-deoxy-alpha-D-ribo-hex-3-uluronate + NADH + H+ (R10140, EC 1.1.1.335). Catalysed by UDP-N-acetyl-2-amino-2-deoxyglucuronate dehydrogenase: PVOR_08105.
Decaprenol phosphate + UDP-N-acetyl-D-glucosamine <=> GlcNAc-pyrophosphoryldecaprenol. UDP-N-acetyl-D-glucosamine + Decaprenol phosphate <=> UMP + GlcNAc-pyrophosphoryldecaprenol (R12075, EC 2.7.8.35). Catalysed by UDP-GlcNAc:undecaprenyl-phosphate/decaprenyl-phosphate GlcNAc-1-phosphate transferase: PVOR_31899.
1D-myo-Inositol 3-phosphate <=> myo-Inositol. 1D-myo-Inositol 3-phosphate + H2O <=> myo-Inositol + Orthophosphate (R01187, EC 3.1.3.25). Catalysed by myo-inositol-1(or 4)-monophosphatase: PVOR_06670.
1-Acyl-sn-glycerol 3-phosphate <=> Phosphatidate. Phosphatidate + CoA <=> 1-Acyl-sn-glycerol 3-phosphate + Acyl-CoA (R02241, EC 2.3.1.51). Catalysed by 1-acyl-sn-glycerol-3-phosphate acyltransferase: PVOR_13429.
2,5-Dioxopentanoate <=> 2-Oxoglutarate. 2,5-Dioxopentanoate + NADP+ + H2O <=> 2-Oxoglutarate + NADPH + H+ (R00264, EC 1.2.1.3). Catalysed by aldehyde dehydrogenase (NAD+): PVOR_29349.
1,6-Anhydro-N-acetyl-beta-muramate <=> N-Acetylmuramic acid 6-phosphate. ATP + 1,6-Anhydro-N-acetyl-beta-muramate + H2O <=> ADP + N-Acetylmuramic acid 6-phosphate (R12755, EC 2.7.1.170). Catalysed by anhydro-N-acetylmuramic acid kinase: anmK (PVOR_30448).
Succinate semialdehyde <=> Succinate. Succinate semialdehyde + NAD+ + H2O <=> Succinate + NADH + H+ (R00713, EC 1.2.1.16). Catalysed by succinate-semialdehyde dehydrogenase / glutarate-semialdehyde dehydrogenase: PVOR_23354.
Succinate semialdehyde <=> Succinate. Succinate semialdehyde + NADP+ + H2O <=> Succinate + NADPH + H+ (R00714, EC 1.2.1.16, 1.2.1.79). Catalysed by succinate-semialdehyde dehydrogenase / glutarate-semialdehyde dehydrogenase: PVOR_23354.
L-Ornithine <=> D-Ornithine (R00672, EC 5.1.1.10). Catalysed by amino-acid racemase: PVOR_28584.
Dihydrolipoylprotein <=> Enzyme N6-(dihydrolipoyl)lysine. Dihydrolipoylprotein + Lipoyl-carrier protein E2 <=> Glycine cleavage system H + Enzyme N6-(dihydrolipoyl)lysine (R12432, EC 2.3.1.204). Catalysed by lipoyl-[GcvH]:protein N-lipoyltransferase: PVOR_00415.
L-Arogenate <=> L-Phenylalanine. L-Arogenate <=> L-Phenylalanine + H2O + CO2 (R00691, EC 4.2.1.51). Catalysed by prephenate dehydratase: PVOR_09899.
L-Glutamate 5-semialdehyde <=> L-Glutamate. L-Glutamate 5-semialdehyde + NADP+ + H2O <=> L-Glutamate + NADPH + H+ (R13148, EC 1.2.1.88). Catalysed by 1-pyrroline-5-carboxylate dehydrogenase: PVOR_26118.
UDP-N-acetyl-alpha-D-glucosamine <=> UDP-N-acetyl-D-mannosamine (R00420, EC 5.1.3.14). Catalysed by UDP-N-acetylglucosamine 2-epimerase (non-hydrolysing): PVOR_09365, PVOR_22954, PVOR_32036.
Hexadecanoic acid <=> Palmitoyl-CoA. ATP + Hexadecanoic acid + CoA <=> AMP + Palmitoyl-CoA + Diphosphate (R01280, EC 6.2.1.3). Catalysed by long-chain-fatty-acid---CoA ligase: PVOR_03540, PVOR_17169.
D-Ribose 5-phosphate <=> 5-Phospho-alpha-D-ribose 1-diphosphate. ATP + D-Ribose 5-phosphate <=> AMP + 5-Phospho-alpha-D-ribose 1-diphosphate (R01049, EC 2.7.6.1). Catalysed by ribose-phosphate pyrophosphokinase: PVOR_02321, PVOR_02910.
D-Ribose 5-phosphate + D-Glyceraldehyde 3-phosphate + L-Glutamine <=> Pyridoxal phosphate. D-Ribose 5-phosphate + D-Glyceraldehyde 3-phosphate + L-Glutamine <=> Pyridoxal phosphate + L-Glutamate + 3 H2O + Orthophosphate (R10089, EC 4.3.3.6). Catalysed by pyridoxal 5'-phosphate synthase pdxS subunit: PVOR_02531; pyridoxal 5'-phosphate synthase pdxT subunit: PVOR_02536.
2-Oxoadipate <=> Glutaryl-CoA. 2-Oxoadipate + CoA + NAD+ <=> Glutaryl-CoA + CO2 + NADH + H+ (R01933, EC 1.2.1.-). Catalysed by dihydrolipoyl dehydrogenase: PVOR_13139, PVOR_14609; 2-oxoglutarate dehydrogenase E2 component (dihydrolipoamide succinyltransferase): PVOR_21869.
